AGORA2 Staphylococcus aureus M0328: Tyrosine metabolism
Organism: Staphylococcus aureus M0328
3 reactions and 4 genes.

1. prephenate dehydrogenase, EC 1.3.1.12
   Nicotinamide adenine dinucleotide + Prephenate -> 3-(4-hydroxyphenyl)pyruvate + Carbon dioxide + Nicotinamide adenine dinucleotide - reduced  (cytosol)
   Genes: 1157021.3.853_15.peg

2. Tyrosine Transaminase, EC 2.6.1.1, 2.6.1.5, 2.6.1.57, 2.6.1.9
   2-Oxoglutarate + L-tyrosine <-> 3-(4-hydroxyphenyl)pyruvate + L-glutamate  (cytosol)
   Genes: 1157021.3.1485_21.peg or 1157021.3.205_17.peg

3. PrephenateNADP+ oxidoreductase(decarboxylating), EC 1.3.1.13
   Nicotinamide adenine dinucleotide phosphate + Prephenate -> 3-(4-hydroxyphenyl)pyruvate + Carbon dioxide + Nicotinamide adenine dinucleotide phosphate - reduced  (cytosol)
   Genes: SYG_RS08315

Genes: 1157021.3.853_15.peg, SYG_RS08315, 1157021.3.1485_21.peg, 1157021.3.205_17.peg